Pathway: Flagellar assembly - Brucella sp. BO3
KEGG pathway brub02040
Organism: Brucella sp. BO3 (Prokaryotes > Bacteria > Alphaproteobacteria > Brucella)
The steps and any description are KEGG's general ones. This genome's genes are matched to them by orthology.
Only part of this genome's gene assignments is listed here.
Class: Cellular Processes > Cell motility

Genes
- flgB (GRI33_10950): flagellar basal-body rod protein FlgB [K02387]
- flgC (GRI33_10945): flagellar basal-body rod protein FlgC [K02388]
- flgD (GRI33_11940): flagellar basal-body rod modification protein FlgD [K02389]
- flgE (GRI33_11915): flagellar hook protein FlgE [K02390]
- flgF (GRI33_11035): flagellar basal-body rod protein FlgF [K02391]
- flgG (GRI33_10935): flagellar basal-body rod protein FlgG [K02392]
- flgH (GRI33_10915): flagellar L-ring protein FlgH [K02393]
- flgI (GRI33_10925): flagellar P-ring protein FlgI [K02394]
- flgK (GRI33_11920): flagellar hook-associated protein 1 [K02396]
- flhA (GRI33_11955): flagellar biosynthesis protein FlhA [K02400]
- flhB (GRI33_11070): flagellar biosynthesis protein FlhB [K02401]
- GRI33_11875: flagellin [K02406]
- fliE (GRI33_10940): flagellar hook-basal body complex protein FliE [K02408]
- fliF (GRI33_11880): flagellar M-ring protein FliF [K02409]
- fliG (GRI33_11065): flagellar motor switch protein FliG [K02410]
- fliI (GRI33_11030): flagellum-specific ATP synthase [K02412; EC 7.4.2.8]
- fliN (GRI33_11060): flagellar motor switch protein FliN [K02417]
- fliP (GRI33_10905): flagellar biosynthesis protein FliP [K02419]
- fliQ (GRI33_11945): flagellar biosynthesis protein FliQ [K02420]
- fliR (GRI33_11960): flagellar biosynthesis protein FliR [K02421]
- motA (GRI33_11045): chemotaxis protein MotA [K02556]
- rpoD (GRI33_07150): RNA polymerase primary sigma factor [K03086]
- rpoN (GRI33_00745): RNA polymerase sigma-54 factor [K03092]
- GRI33_11895: chemotaxis protein MotC [K10564]
